Path2Models BMID000000142287: Chloroalkane and chloroalkene degradation
Organism: Xanthomonas citri subsp. citri Aw12879
10 reactions and 7 genes.
The model assigns no subsystems; reactions are grouped by the KEGG pathway of their KEGG reaction, so a group may be only a fragment of its pathway. Arrows are two-way because the pipeline did not curate directions.

1. trans-1,3-Dichloropropene chlorohydrolase, EC 3.8.1.5
   H2O + (E)-1,3-dichloropropene <=> H(+) + Cl(-) + 3-chloroprop-2-en-1-ol  (intracellular)
   Genes: XCAW_00633

2. trans-3-Chloro-2-propene-1-ol:NAD+ oxidoreductase, EC 1.1.1.1
   H(+) + NADH(2-) + trans-3-Chloroallyl aldehyde <=> 3-chloroprop-2-en-1-ol + NAD(+)  (intracellular)
   Genes: XCAW_03848 or XCAW_03929

3. cis-3-chloro-2-propene-1-ol:NAD+ oxidoreductase, EC 1.1.1.1
   H(+) + NADH(2-) + cis-3-Chloroallyl aldehyde <=> cis-3-chloroprop-2-en-1-ol + NAD(+)  (intracellular)
   Genes: XCAW_03848 or XCAW_03929

4. cis-1,3-Dichloropropene chlorohydrolase, EC 3.8.1.5
   H2O + (Z)-1,3-dichloropropene <=> H(+) + Cl(-) + cis-3-chloroprop-2-en-1-ol  (intracellular)
   Genes: XCAW_00633

5. 1,2-Dichloroethane halidohydrolase, EC 3.8.1.5
   H2O + 1,2-dichloroethane <=> H(+) + 2-chloroethanol + Cl(-)  (intracellular)
   Genes: XCAW_00633

6. toluene dioxygenase, EC 1.14.12.11
   4 H(+) + 3 Cl(-) + glyoxylate + NAD(+) <=> H(+) + NADH(2-) + trichloroethene + H2O + dioxygen  (intracellular)
   Genes: XCAW_03218

7. toluene dioxygenase, EC 1.14.12.11
   5 H(+) + 2 formate + 3 Cl(-) + NAD(+) <=> H(+) + NADH(2-) + trichloroethene + 2 H2O + dioxygen  (intracellular)
   Genes: XCAW_03218

8. Chloroacetaldehyde:NAD+ oxidoreductase, EC 1.2.1.-, 1.2.1.3
   2 H(+) + NADH(2-) + chloroacetate <=> chloroacetaldehyde + H2O + NAD(+)  (intracellular)
   Genes: XCAW_00057 or XCAW_00518 or XCAW_02596

9. R05237, EC 1.2.1.3
   H2O + trans-3-Chloroallyl aldehyde <=> 2 H(+) + 3-chloroacrylate  (intracellular)
   Genes: XCAW_00057 or XCAW_00518 or XCAW_02596

10. R05238, EC 1.2.1.3
   H2O + cis-3-Chloroallyl aldehyde <=> 2 H(+) + cis-3-Chloroacrylic acid  (intracellular)
   Genes: XCAW_00057 or XCAW_00518 or XCAW_02596

Genes: XCAW_00633, XCAW_03848, XCAW_03929, XCAW_00057, XCAW_00518, XCAW_02596, XCAW_03218